Pentose and glucuronate interconversions in Bifidobacterium breve MCC 1454
Subsystem of AGORA2 Bifidobacterium breve MCC 1454, a genome-scale metabolic model of Bifidobacterium breve MCC 1454, version 2.01. It holds 3 reactions and 4 genes.

1. L-arabinitol:NADP oxidoreductase, EC 1.1.1.21
   L-arabinitol + Nicotinamide adenine dinucleotide phosphate ⇌ L-arabinose + proton + Nicotinamide adenine dinucleotide phosphate - reduced  (cytosol)
   Genes: BBM1454_RS07390 or BBM1454_RS01925 or BBM1454_RS10060

2. L-ribulose-phosphate 4-epimerase, EC 5.1.3.4
   L-Ribulose 5-phosphate ⇌ D-xylulose 5-phosphate(2-)  (cytosol)
   Genes: BBM1454_RS11120

3. xylose isomerase, EC 5.3.1.5
   aldehydo-D-xylose ⇌ D-xylulose  (cytosol)